Leukotriene metabolism in Homo sapiens (part 5 of 5)
Subsystem of ecModel (SysBioChalmers/EnzymeConstrained_humanModels), a genome-scale metabolic model of Homo sapiens. It holds 960 reactions and 115 genes.

787. (No2) (HMR_1193No2)
   2.1786e-05 prot_P20815 [extracellular] + pmet_HMR_1193 [cytosol] → 6,7-dihydro-5-oxo-12-epi-LTB4 [cytosol] + NADP+ [cytosol]
   Genes: CYP3A5

788. (No3) (HMR_1193No3)
   1.177e-05 prot_P05181 [extracellular] + pmet_HMR_1193 [cytosol] → 6,7-dihydro-5-oxo-12-epi-LTB4 [cytosol] + NADP+ [cytosol]
   Genes: CYP2E1

789. (No4) (HMR_1193No4)
   2.1786e-05 prot_P51589 [extracellular] + pmet_HMR_1193 [cytosol] → 6,7-dihydro-5-oxo-12-epi-LTB4 [cytosol] + NADP+ [cytosol]
   Genes: CYP2J2

790. (No5) (HMR_1193No5)
   2.1786e-05 prot_Q16678 [extracellular] + pmet_HMR_1193 [cytosol] → 6,7-dihydro-5-oxo-12-epi-LTB4 [cytosol] + NADP+ [cytosol]
   Genes: CYP1B1

791. (reversible) (No2) (HMR_1190_REVNo2)
   1.1431e-06 prot_O75828 [extracellular] + pmet_HMR_1190_REV [cytosol] → 5-oxo-(6E)-12-epi-LTB4 [cytosol] + H+ [cytosol] + NADPH [cytosol]
   Genes: CBR3

792. (No2) (HMR_1190No2)
   1.5518e-06 prot_O75828 [extracellular] + pmet_HMR_1190 [cytosol] → 6-trans-12-epi-LTB4 [cytosol] + NADP+ [cytosol]
   Genes: CBR3

793. (arm) (arm_HMR_1191)
   5-oxo-(6E)-12-epi-LTB4 + H+ + NADPH → pmet_HMR_1191  (mitochondria)
   Genes: DHRS4 or CBR3

794. (No1) (HMR_1191No1)
   1.5518e-06 prot_Q9BTZ2 [extracellular] + pmet_HMR_1191 [mitochondria] → 6-trans-12-epi-LTB4 [mitochondria] + NADP+ [mitochondria]
   Genes: DHRS4

795. (reversible) (arm) (arm_HMR_1191_REV)
   6-trans-12-epi-LTB4 + NADP+ → pmet_HMR_1191_REV  (mitochondria)
   Genes: DHRS4 or CBR3

796. (reversible) (No1) (HMR_1191_REVNo1)
   1.1431e-06 prot_Q9BTZ2 [extracellular] + pmet_HMR_1191_REV [mitochondria] → 5-oxo-(6E)-12-epi-LTB4 [mitochondria] + H+ [mitochondria] + NADPH [mitochondria]
   Genes: DHRS4

797. (arm) (arm_HMR_1194)
   5-oxo-(6E)-12-epi-LTB4 + H+ + NADPH → pmet_HMR_1194  (mitochondria)
   Genes: CYP2D6 or CYP3A5 or CYP2E1 or CYP2J2 or CYP1B1 or CYP3A7-CYP3A51P

798. (No1) (HMR_1194No1)
   2.1786e-05 prot_P10635 [extracellular] + pmet_HMR_1194 [mitochondria] → 6,7-dihydro-5-oxo-12-epi-LTB4 [mitochondria] + NADP+ [mitochondria]
   Genes: CYP2D6

799. (reversible) (arm) (arm_HMR_1194_REV)
   6,7-dihydro-5-oxo-12-epi-LTB4 + NADP+ → pmet_HMR_1194_REV  (mitochondria)
   Genes: CYP2D6 or CYP3A5 or CYP2E1 or CYP2J2 or CYP1B1 or CYP3A7-CYP3A51P

800. (reversible) (No1) (HMR_1194_REVNo1)
   2.2694e-06 prot_P10635 [extracellular] + pmet_HMR_1194_REV [mitochondria] → 5-oxo-(6E)-12-epi-LTB4 [mitochondria] + H+ [mitochondria] + NADPH [mitochondria]
   Genes: CYP2D6

801. (reversible) (No2) (HMR_1194_REVNo2)
   2.2694e-06 prot_P20815 [extracellular] + pmet_HMR_1194_REV [mitochondria] → 5-oxo-(6E)-12-epi-LTB4 [mitochondria] + H+ [mitochondria] + NADPH [mitochondria]
   Genes: CYP3A5

802. (reversible) (No3) (HMR_1194_REVNo3)
   6.5669e-06 prot_P05181 [extracellular] + pmet_HMR_1194_REV [mitochondria] → 5-oxo-(6E)-12-epi-LTB4 [mitochondria] + H+ [mitochondria] + NADPH [mitochondria]
   Genes: CYP2E1

803. (reversible) (No4) (HMR_1194_REVNo4)
   2.2694e-06 prot_P51589 [extracellular] + pmet_HMR_1194_REV [mitochondria] → 5-oxo-(6E)-12-epi-LTB4 [mitochondria] + H+ [mitochondria] + NADPH [mitochondria]
   Genes: CYP2J2

804. (reversible) (No5) (HMR_1194_REVNo5)
   2.2694e-06 prot_Q16678 [extracellular] + pmet_HMR_1194_REV [mitochondria] → 5-oxo-(6E)-12-epi-LTB4 [mitochondria] + H+ [mitochondria] + NADPH [mitochondria]
   Genes: CYP1B1

805. (reversible) (arm) (arm_HMR_1201_REV)
   6,7-dihydro-5-oxo-12-epi-LTB4 + ATP + CoA → pmet_HMR_1201_REV  (mitochondria)
   Genes: ACSL4 or ACSL3 or SLC27A2 or ACSL1 or ACSL5

806. (reversible) (No1) (HMR_1201_REVNo1)
   0.0095785 prot_O60488 [extracellular] + pmet_HMR_1201_REV [mitochondria] → 5-oxo-12(S)-hydroxy-eicosa-(8E,10E,14Z)-trienoyl-CoA [mitochondria] + AMP [mitochondria] + PPi [mitochondria]
   Genes: ACSL4

807. (arm) (arm_HMR_1201)
   5-oxo-12(S)-hydroxy-eicosa-(8E,10E,14Z)-trienoyl-CoA + AMP + PPi → pmet_HMR_1201  (mitochondria)
   Genes: ACSL4 or ACSL3 or SLC27A2 or ACSL1 or ACSL5

808. (No1) (HMR_1201No1)
   0.00023148 prot_O60488 [extracellular] + pmet_HMR_1201 [mitochondria] → 6,7-dihydro-5-oxo-12-epi-LTB4 [mitochondria] + ATP [mitochondria] + CoA [mitochondria]
   Genes: ACSL4

809. (No2) (HMR_1201No2)
   0.00023148 prot_O95573 [extracellular] + pmet_HMR_1201 [mitochondria] → 6,7-dihydro-5-oxo-12-epi-LTB4 [mitochondria] + ATP [mitochondria] + CoA [mitochondria]
   Genes: ACSL3

810. (No3) (HMR_1201No3)
   0.00023148 prot_O14975 [extracellular] + pmet_HMR_1201 [mitochondria] → 6,7-dihydro-5-oxo-12-epi-LTB4 [mitochondria] + ATP [mitochondria] + CoA [mitochondria]
   Genes: SLC27A2

811. (No4) (HMR_1201No4)
   0.00023148 prot_P33121 [extracellular] + pmet_HMR_1201 [mitochondria] → 6,7-dihydro-5-oxo-12-epi-LTB4 [mitochondria] + ATP [mitochondria] + CoA [mitochondria]
   Genes: ACSL1

812. (No5) (HMR_1201No5)
   0.00023148 prot_Q9ULC5 [extracellular] + pmet_HMR_1201 [mitochondria] → 6,7-dihydro-5-oxo-12-epi-LTB4 [mitochondria] + ATP [mitochondria] + CoA [mitochondria]
   Genes: ACSL5

813. (arm) (arm_HMR_1204)
   5-oxo-12(S)-hydroxy-eicosa-(8E,10E,14Z)-trienoyl-CoA + O2 → pmet_HMR_1204  (mitochondria)
   Genes: ACOX3 or ACOX1

814. (No1) (HMR_1204No1)
   12.8601 prot_O15254 [extracellular] + pmet_HMR_1204 [mitochondria] → 5-oxo-12(S)-hydroxy-eicosa-(2E,8E,10E,14Z)-tetraenoyl-CoA [mitochondria] + H2O2 [mitochondria]
   Genes: ACOX3

815. (No1) (HMR_1206No1)
   5-oxo-12(S)-hydroxy-eicosa-(2E,8E,10E,14Z)-tetraenoyl-CoA [mitochondria] + H2O [mitochondria] + 4.9017e-08 prot_P30084 [extracellular] + 4.9017e-08 prot_P40939 [extracellular] + 4.9017e-08 prot_Q08426 [extracellular] → 3(S),12(S)-dihydroxy-5-oxo-eicosa-(8E,10E,14Z)-trienoyl-CoA [mitochondria]
   Genes: HADHA and EHHADH and ECHS1

816. (No1) (HMR_1208No1)
   3(S),12(S)-dihydroxy-5-oxo-eicosa-(8E,10E,14Z)-trienoyl-CoA [mitochondria] + NAD+ [mitochondria] + 1.5288e-07 prot_P40939 [extracellular] + 1.5288e-07 prot_Q16836 [extracellular] + 1.5288e-07 prot_Q99714 [extracellular] → 3,5-dioxo-12(S)-hydroxy-eicosa-(8E,10E,14Z)-trienoyl-CoA [mitochondria] + H+ [mitochondria] + NADH [mitochondria]
   Genes: HSD17B10 and HADHA and HADH

817. (No1) (HMR_1210No1)
   3,5-dioxo-12(S)-hydroxy-eicosa-(8E,10E,14Z)-trienoyl-CoA [mitochondria] + CoA [mitochondria] + 1.8769e-05 prot_P40939 [extracellular] + 1.8769e-05 prot_P42765 [extracellular] + 1.8769e-05 prot_P55084 [extracellular] → 3-oxo-10(S)-hydroxy-octadeca-(6E,8E,12Z)-trienoyl-CoA [mitochondria] + acetyl-CoA [mitochondria]
   Genes: HADHA and HADHB and ACAA2

818. (arm) (arm_HMR_1212)
   3-oxo-10(S)-hydroxy-octadeca-(6E,8E,12Z)-trienoyl-CoA + H2O → pmet_HMR_1212  (mitochondria)
   Genes: ACOT7 or ACOT2 or ACOT1

819. (No1) (HMR_1212No1)
   8.4175e-07 prot_O00154 [extracellular] + pmet_HMR_1212 [mitochondria] → 3-oxo-10(S)-hydroxy-octadeca-(6E,8E,12Z)-trienoate [mitochondria] + CoA [mitochondria] + H+ [mitochondria]
   Genes: ACOT7

820. (No2) (HMR_1212No2)
   8.4175e-07 prot_P49753 [extracellular] + pmet_HMR_1212 [mitochondria] → 3-oxo-10(S)-hydroxy-octadeca-(6E,8E,12Z)-trienoate [mitochondria] + CoA [mitochondria] + H+ [mitochondria]
   Genes: ACOT2

821. (No3) (HMR_1212No3)
   8.4175e-07 prot_Q86TX2 [extracellular] + pmet_HMR_1212 [mitochondria] → 3-oxo-10(S)-hydroxy-octadeca-(6E,8E,12Z)-trienoate [mitochondria] + CoA [mitochondria] + H+ [mitochondria]
   Genes: ACOT1

822. (No2) (HMR_1204No2)
   12.8601 prot_Q15067 [extracellular] + pmet_HMR_1204 [mitochondria] → 5-oxo-12(S)-hydroxy-eicosa-(2E,8E,10E,14Z)-tetraenoyl-CoA [mitochondria] + H2O2 [mitochondria]
   Genes: ACOX1

823. (reversible) (No2) (HMR_1201_REVNo2)
   0.0095785 prot_O95573 [extracellular] + pmet_HMR_1201_REV [mitochondria] → 5-oxo-12(S)-hydroxy-eicosa-(8E,10E,14Z)-trienoyl-CoA [mitochondria] + AMP [mitochondria] + PPi [mitochondria]
   Genes: ACSL3

824. (reversible) (No3) (HMR_1201_REVNo3)
   0.0095785 prot_O14975 [extracellular] + pmet_HMR_1201_REV [mitochondria] → 5-oxo-12(S)-hydroxy-eicosa-(8E,10E,14Z)-trienoyl-CoA [mitochondria] + AMP [mitochondria] + PPi [mitochondria]
   Genes: SLC27A2

825. (reversible) (No4) (HMR_1201_REVNo4)
   0.0095785 prot_P33121 [extracellular] + pmet_HMR_1201_REV [mitochondria] → 5-oxo-12(S)-hydroxy-eicosa-(8E,10E,14Z)-trienoyl-CoA [mitochondria] + AMP [mitochondria] + PPi [mitochondria]
   Genes: ACSL1

826. (reversible) (No5) (HMR_1201_REVNo5)
   0.0095785 prot_Q9ULC5 [extracellular] + pmet_HMR_1201_REV [mitochondria] → 5-oxo-12(S)-hydroxy-eicosa-(8E,10E,14Z)-trienoyl-CoA [mitochondria] + AMP [mitochondria] + PPi [mitochondria]
   Genes: ACSL5

827. (No2) (HMR_1194No2)
   2.1786e-05 prot_P20815 [extracellular] + pmet_HMR_1194 [mitochondria] → 6,7-dihydro-5-oxo-12-epi-LTB4 [mitochondria] + NADP+ [mitochondria]
   Genes: CYP3A5

828. (No3) (HMR_1194No3)
   1.177e-05 prot_P05181 [extracellular] + pmet_HMR_1194 [mitochondria] → 6,7-dihydro-5-oxo-12-epi-LTB4 [mitochondria] + NADP+ [mitochondria]
   Genes: CYP2E1

829. (No4) (HMR_1194No4)
   2.1786e-05 prot_P51589 [extracellular] + pmet_HMR_1194 [mitochondria] → 6,7-dihydro-5-oxo-12-epi-LTB4 [mitochondria] + NADP+ [mitochondria]
   Genes: CYP2J2

830. (No5) (HMR_1194No5)
   2.1786e-05 prot_Q16678 [extracellular] + pmet_HMR_1194 [mitochondria] → 6,7-dihydro-5-oxo-12-epi-LTB4 [mitochondria] + NADP+ [mitochondria]
   Genes: CYP1B1

831. (reversible) (No2) (HMR_1191_REVNo2)
   1.1431e-06 prot_O75828 [extracellular] + pmet_HMR_1191_REV [mitochondria] → 5-oxo-(6E)-12-epi-LTB4 [mitochondria] + H+ [mitochondria] + NADPH [mitochondria]
   Genes: CBR3

832. (No2) (HMR_1191No2)
   1.5518e-06 prot_O75828 [extracellular] + pmet_HMR_1191 [mitochondria] → 6-trans-12-epi-LTB4 [mitochondria] + NADP+ [mitochondria]
   Genes: CBR3

833. (arm) (arm_HMR_1192)
   5-oxo-(6E)-12-epi-LTB4 + H+ + NADPH → pmet_HMR_1192  (peroxisome)
   Genes: DHRS4 or CBR3

834. (No1) (HMR_1192No1)
   1.5518e-06 prot_Q9BTZ2 [extracellular] + pmet_HMR_1192 [peroxisome] → 6-trans-12-epi-LTB4 [peroxisome] + NADP+ [peroxisome]
   Genes: DHRS4

835. (reversible) (arm) (arm_HMR_1192_REV)
   6-trans-12-epi-LTB4 + NADP+ → pmet_HMR_1192_REV  (peroxisome)
   Genes: DHRS4 or CBR3

836. (reversible) (No1) (HMR_1192_REVNo1)
   1.1431e-06 prot_Q9BTZ2 [extracellular] + pmet_HMR_1192_REV [peroxisome] → 5-oxo-(6E)-12-epi-LTB4 [peroxisome] + H+ [peroxisome] + NADPH [peroxisome]
   Genes: DHRS4

837. (arm) (arm_HMR_1196)
   5-oxo-(6E)-12-epi-LTB4 + H+ + NADPH → pmet_HMR_1196  (peroxisome)
   Genes: CYP2D6 or CYP3A5 or CYP2E1 or CYP2J2 or CYP1B1 or CYP3A7-CYP3A51P

838. (No1) (HMR_1196No1)
   2.1786e-05 prot_P10635 [extracellular] + pmet_HMR_1196 [peroxisome] → 6,7-dihydro-5-oxo-12-epi-LTB4 [peroxisome] + NADP+ [peroxisome]
   Genes: CYP2D6

839. (reversible) (arm) (arm_HMR_1196_REV)
   6,7-dihydro-5-oxo-12-epi-LTB4 + NADP+ → pmet_HMR_1196_REV  (peroxisome)
   Genes: CYP2D6 or CYP3A5 or CYP2E1 or CYP2J2 or CYP1B1 or CYP3A7-CYP3A51P

840. (reversible) (No1) (HMR_1196_REVNo1)
   2.2694e-06 prot_P10635 [extracellular] + pmet_HMR_1196_REV [peroxisome] → 5-oxo-(6E)-12-epi-LTB4 [peroxisome] + H+ [peroxisome] + NADPH [peroxisome]
   Genes: CYP2D6

841. (reversible) (No2) (HMR_1196_REVNo2)
   2.2694e-06 prot_P20815 [extracellular] + pmet_HMR_1196_REV [peroxisome] → 5-oxo-(6E)-12-epi-LTB4 [peroxisome] + H+ [peroxisome] + NADPH [peroxisome]
   Genes: CYP3A5

842. (reversible) (No3) (HMR_1196_REVNo3)
   6.5669e-06 prot_P05181 [extracellular] + pmet_HMR_1196_REV [peroxisome] → 5-oxo-(6E)-12-epi-LTB4 [peroxisome] + H+ [peroxisome] + NADPH [peroxisome]
   Genes: CYP2E1

843. (reversible) (No4) (HMR_1196_REVNo4)
   2.2694e-06 prot_P51589 [extracellular] + pmet_HMR_1196_REV [peroxisome] → 5-oxo-(6E)-12-epi-LTB4 [peroxisome] + H+ [peroxisome] + NADPH [peroxisome]
   Genes: CYP2J2

844. (reversible) (No5) (HMR_1196_REVNo5)
   2.2694e-06 prot_Q16678 [extracellular] + pmet_HMR_1196_REV [peroxisome] → 5-oxo-(6E)-12-epi-LTB4 [peroxisome] + H+ [peroxisome] + NADPH [peroxisome]
   Genes: CYP1B1

845. (reversible) (arm) (arm_HMR_1203_REV)
   6,7-dihydro-5-oxo-12-epi-LTB4 + ATP + CoA → pmet_HMR_1203_REV  (peroxisome)
   Genes: ACSL4 or ACSL3 or SLC27A2 or ACSL1 or ACSL5

846. (reversible) (No1) (HMR_1203_REVNo1)
   0.0095785 prot_O60488 [extracellular] + pmet_HMR_1203_REV [peroxisome] → 5-oxo-12(S)-hydroxy-eicosa-(8E,10E,14Z)-trienoyl-CoA [peroxisome] + AMP [peroxisome] + PPi [peroxisome]
   Genes: ACSL4

847. (arm) (arm_HMR_1203)
   5-oxo-12(S)-hydroxy-eicosa-(8E,10E,14Z)-trienoyl-CoA + AMP + PPi → pmet_HMR_1203  (peroxisome)
   Genes: ACSL4 or ACSL3 or SLC27A2 or ACSL1 or ACSL5

848. (No1) (HMR_1203No1)
   0.00023148 prot_O60488 [extracellular] + pmet_HMR_1203 [peroxisome] → 6,7-dihydro-5-oxo-12-epi-LTB4 [peroxisome] + ATP [peroxisome] + CoA [peroxisome]
   Genes: ACSL4

849. (No2) (HMR_1203No2)
   0.00023148 prot_O95573 [extracellular] + pmet_HMR_1203 [peroxisome] → 6,7-dihydro-5-oxo-12-epi-LTB4 [peroxisome] + ATP [peroxisome] + CoA [peroxisome]
   Genes: ACSL3

850. (No3) (HMR_1203No3)
   0.00023148 prot_O14975 [extracellular] + pmet_HMR_1203 [peroxisome] → 6,7-dihydro-5-oxo-12-epi-LTB4 [peroxisome] + ATP [peroxisome] + CoA [peroxisome]
   Genes: SLC27A2

851. (No4) (HMR_1203No4)
   0.00023148 prot_P33121 [extracellular] + pmet_HMR_1203 [peroxisome] → 6,7-dihydro-5-oxo-12-epi-LTB4 [peroxisome] + ATP [peroxisome] + CoA [peroxisome]
   Genes: ACSL1

852. (No5) (HMR_1203No5)
   0.00023148 prot_Q9ULC5 [extracellular] + pmet_HMR_1203 [peroxisome] → 6,7-dihydro-5-oxo-12-epi-LTB4 [peroxisome] + ATP [peroxisome] + CoA [peroxisome]
   Genes: ACSL5

853. (arm) (arm_HMR_1205)
   5-oxo-12(S)-hydroxy-eicosa-(8E,10E,14Z)-trienoyl-CoA + O2 → pmet_HMR_1205  (peroxisome)
   Genes: ACOX3 or ACOX1

854. (No1) (HMR_1205No1)
   12.8601 prot_O15254 [extracellular] + pmet_HMR_1205 [peroxisome] → 5-oxo-12(S)-hydroxy-eicosa-(2E,8E,10E,14Z)-tetraenoyl-CoA [peroxisome] + H2O2 [peroxisome]
   Genes: ACOX3

855. (No1) (HMR_1207No1)
   5-oxo-12(S)-hydroxy-eicosa-(2E,8E,10E,14Z)-tetraenoyl-CoA [peroxisome] + H2O [peroxisome] + 1.5288e-07 prot_P40939 [extracellular] + 1.5288e-07 prot_Q08426 [extracellular] + 1.5288e-07 prot_O75521 [extracellular] + 1.5288e-07 prot_P42126 [extracellular] → 3(S),12(S)-dihydroxy-5-oxo-eicosa-(8E,10E,14Z)-trienoyl-CoA [peroxisome]
   Genes: HADHA and EHHADH and ECI1 and ECI2

856. (No1) (HMR_1209No1)
   3(S),12(S)-dihydroxy-5-oxo-eicosa-(8E,10E,14Z)-trienoyl-CoA [peroxisome] + NAD+ [peroxisome] + 1.5288e-07 prot_Q08426 [extracellular] + 1.5288e-07 prot_P09110 [extracellular] + 1.5288e-07 prot_P51659 [extracellular] → 3,5-dioxo-12(S)-hydroxy-eicosa-(8E,10E,14Z)-trienoyl-CoA [peroxisome] + H+ [peroxisome] + NADH [peroxisome]
   Genes: ACAA1 and EHHADH and HSD17B4

857. (No1) (HMR_1211No1)
   3,5-dioxo-12(S)-hydroxy-eicosa-(8E,10E,14Z)-trienoyl-CoA [peroxisome] + CoA [peroxisome] + 1.8769e-05 prot_P09110 [extracellular] + 1.8769e-05 prot_Q9ULV0 [extracellular] → 3-oxo-10(S)-hydroxy-octadeca-(6E,8E,12Z)-trienoyl-CoA [peroxisome] + acetyl-CoA [peroxisome]
   Genes: ACAA1 and MYO5B

858. (arm) (arm_HMR_1213)
   3-oxo-10(S)-hydroxy-octadeca-(6E,8E,12Z)-trienoyl-CoA + H2O → pmet_HMR_1213  (peroxisome)
   Genes: ACOT7 or ACOT2 or ACOT1

859. (No1) (HMR_1213No1)
   8.4175e-07 prot_O00154 [extracellular] + pmet_HMR_1213 [peroxisome] → 3-oxo-10(S)-hydroxy-octadeca-(6E,8E,12Z)-trienoate [peroxisome] + CoA [peroxisome] + H+ [peroxisome]
   Genes: ACOT7

860. (No2) (HMR_1213No2)
   8.4175e-07 prot_P49753 [extracellular] + pmet_HMR_1213 [peroxisome] → 3-oxo-10(S)-hydroxy-octadeca-(6E,8E,12Z)-trienoate [peroxisome] + CoA [peroxisome] + H+ [peroxisome]
   Genes: ACOT2

861. (No3) (HMR_1213No3)
   8.4175e-07 prot_Q86TX2 [extracellular] + pmet_HMR_1213 [peroxisome] → 3-oxo-10(S)-hydroxy-octadeca-(6E,8E,12Z)-trienoate [peroxisome] + CoA [peroxisome] + H+ [peroxisome]
   Genes: ACOT1

862. (No2) (HMR_1205No2)
   12.8601 prot_Q15067 [extracellular] + pmet_HMR_1205 [peroxisome] → 5-oxo-12(S)-hydroxy-eicosa-(2E,8E,10E,14Z)-tetraenoyl-CoA [peroxisome] + H2O2 [peroxisome]
   Genes: ACOX1

863. (reversible) (No2) (HMR_1203_REVNo2)
   0.0095785 prot_O95573 [extracellular] + pmet_HMR_1203_REV [peroxisome] → 5-oxo-12(S)-hydroxy-eicosa-(8E,10E,14Z)-trienoyl-CoA [peroxisome] + AMP [peroxisome] + PPi [peroxisome]
   Genes: ACSL3

864. (reversible) (No3) (HMR_1203_REVNo3)
   0.0095785 prot_O14975 [extracellular] + pmet_HMR_1203_REV [peroxisome] → 5-oxo-12(S)-hydroxy-eicosa-(8E,10E,14Z)-trienoyl-CoA [peroxisome] + AMP [peroxisome] + PPi [peroxisome]
   Genes: SLC27A2

865. (reversible) (No4) (HMR_1203_REVNo4)
   0.0095785 prot_P33121 [extracellular] + pmet_HMR_1203_REV [peroxisome] → 5-oxo-12(S)-hydroxy-eicosa-(8E,10E,14Z)-trienoyl-CoA [peroxisome] + AMP [peroxisome] + PPi [peroxisome]
   Genes: ACSL1

866. (reversible) (No5) (HMR_1203_REVNo5)
   0.0095785 prot_Q9ULC5 [extracellular] + pmet_HMR_1203_REV [peroxisome] → 5-oxo-12(S)-hydroxy-eicosa-(8E,10E,14Z)-trienoyl-CoA [peroxisome] + AMP [peroxisome] + PPi [peroxisome]
   Genes: ACSL5

867. (No2) (HMR_1196No2)
   2.1786e-05 prot_P20815 [extracellular] + pmet_HMR_1196 [peroxisome] → 6,7-dihydro-5-oxo-12-epi-LTB4 [peroxisome] + NADP+ [peroxisome]
   Genes: CYP3A5

868. (No3) (HMR_1196No3)
   1.177e-05 prot_P05181 [extracellular] + pmet_HMR_1196 [peroxisome] → 6,7-dihydro-5-oxo-12-epi-LTB4 [peroxisome] + NADP+ [peroxisome]
   Genes: CYP2E1

869. (No4) (HMR_1196No4)
   2.1786e-05 prot_P51589 [extracellular] + pmet_HMR_1196 [peroxisome] → 6,7-dihydro-5-oxo-12-epi-LTB4 [peroxisome] + NADP+ [peroxisome]
   Genes: CYP2J2

870. (No5) (HMR_1196No5)
   2.1786e-05 prot_Q16678 [extracellular] + pmet_HMR_1196 [peroxisome] → 6,7-dihydro-5-oxo-12-epi-LTB4 [peroxisome] + NADP+ [peroxisome]
   Genes: CYP1B1

871. (reversible) (No2) (HMR_1192_REVNo2)
   1.1431e-06 prot_O75828 [extracellular] + pmet_HMR_1192_REV [peroxisome] → 5-oxo-(6E)-12-epi-LTB4 [peroxisome] + H+ [peroxisome] + NADPH [peroxisome]
   Genes: CBR3

872. (No2) (HMR_1192No2)
   1.5518e-06 prot_O75828 [extracellular] + pmet_HMR_1192 [peroxisome] → 6-trans-12-epi-LTB4 [peroxisome] + NADP+ [peroxisome]
   Genes: CBR3

873. (arm) (arm_HMR_1195)
   5-oxo-(6E)-12-epi-LTB4 + H+ + NADPH → pmet_HMR_1195  (endoplasmic reticulum)
   Genes: CYP2D6 or CYP3A5 or CYP2E1 or CYP2J2 or CYP1B1 or CYP3A7-CYP3A51P

874. (No1) (HMR_1195No1)
   2.1786e-05 prot_P10635 [extracellular] + pmet_HMR_1195 [endoplasmic reticulum] → 6,7-dihydro-5-oxo-12-epi-LTB4 [endoplasmic reticulum] + NADP+ [endoplasmic reticulum]
   Genes: CYP2D6

875. (reversible) (arm) (arm_HMR_1195_REV)
   6,7-dihydro-5-oxo-12-epi-LTB4 + NADP+ → pmet_HMR_1195_REV  (endoplasmic reticulum)
   Genes: CYP2D6 or CYP3A5 or CYP2E1 or CYP2J2 or CYP1B1 or CYP3A7-CYP3A51P

876. (reversible) (No1) (HMR_1195_REVNo1)
   2.2694e-06 prot_P10635 [extracellular] + pmet_HMR_1195_REV [endoplasmic reticulum] → 5-oxo-(6E)-12-epi-LTB4 [endoplasmic reticulum] + H+ [endoplasmic reticulum] + NADPH [endoplasmic reticulum]
   Genes: CYP2D6

877. (reversible) (No2) (HMR_1195_REVNo2)
   2.2694e-06 prot_P20815 [extracellular] + pmet_HMR_1195_REV [endoplasmic reticulum] → 5-oxo-(6E)-12-epi-LTB4 [endoplasmic reticulum] + H+ [endoplasmic reticulum] + NADPH [endoplasmic reticulum]
   Genes: CYP3A5

878. (reversible) (No3) (HMR_1195_REVNo3)
   6.5669e-06 prot_P05181 [extracellular] + pmet_HMR_1195_REV [endoplasmic reticulum] → 5-oxo-(6E)-12-epi-LTB4 [endoplasmic reticulum] + H+ [endoplasmic reticulum] + NADPH [endoplasmic reticulum]
   Genes: CYP2E1

879. (reversible) (No4) (HMR_1195_REVNo4)
   2.2694e-06 prot_P51589 [extracellular] + pmet_HMR_1195_REV [endoplasmic reticulum] → 5-oxo-(6E)-12-epi-LTB4 [endoplasmic reticulum] + H+ [endoplasmic reticulum] + NADPH [endoplasmic reticulum]
   Genes: CYP2J2

880. (reversible) (No5) (HMR_1195_REVNo5)
   2.2694e-06 prot_Q16678 [extracellular] + pmet_HMR_1195_REV [endoplasmic reticulum] → 5-oxo-(6E)-12-epi-LTB4 [endoplasmic reticulum] + H+ [endoplasmic reticulum] + NADPH [endoplasmic reticulum]
   Genes: CYP1B1

881. (reversible) (arm) (arm_HMR_1202_REV)
   6,7-dihydro-5-oxo-12-epi-LTB4 + ATP + CoA → pmet_HMR_1202_REV  (endoplasmic reticulum)
   Genes: ACSL4 or ACSL3 or SLC27A2 or ACSL1 or ACSL5

882. (reversible) (No1) (HMR_1202_REVNo1)
   0.0095785 prot_O60488 [extracellular] + pmet_HMR_1202_REV [endoplasmic reticulum] → 5-oxo-12(S)-hydroxy-eicosa-(8E,10E,14Z)-trienoyl-CoA [endoplasmic reticulum] + AMP [endoplasmic reticulum] + PPi [endoplasmic reticulum]
   Genes: ACSL4

883. (arm) (arm_HMR_1202)
   5-oxo-12(S)-hydroxy-eicosa-(8E,10E,14Z)-trienoyl-CoA + AMP + PPi → pmet_HMR_1202  (endoplasmic reticulum)
   Genes: ACSL4 or ACSL3 or SLC27A2 or ACSL1 or ACSL5

884. (No1) (HMR_1202No1)
   0.00023148 prot_O60488 [extracellular] + pmet_HMR_1202 [endoplasmic reticulum] → 6,7-dihydro-5-oxo-12-epi-LTB4 [endoplasmic reticulum] + ATP [endoplasmic reticulum] + CoA [endoplasmic reticulum]
   Genes: ACSL4

885. (No2) (HMR_1202No2)
   0.00023148 prot_O95573 [extracellular] + pmet_HMR_1202 [endoplasmic reticulum] → 6,7-dihydro-5-oxo-12-epi-LTB4 [endoplasmic reticulum] + ATP [endoplasmic reticulum] + CoA [endoplasmic reticulum]
   Genes: ACSL3

886. (No3) (HMR_1202No3)
   0.00023148 prot_O14975 [extracellular] + pmet_HMR_1202 [endoplasmic reticulum] → 6,7-dihydro-5-oxo-12-epi-LTB4 [endoplasmic reticulum] + ATP [endoplasmic reticulum] + CoA [endoplasmic reticulum]
   Genes: SLC27A2

887. (No4) (HMR_1202No4)
   0.00023148 prot_P33121 [extracellular] + pmet_HMR_1202 [endoplasmic reticulum] → 6,7-dihydro-5-oxo-12-epi-LTB4 [endoplasmic reticulum] + ATP [endoplasmic reticulum] + CoA [endoplasmic reticulum]
   Genes: ACSL1

888. (No5) (HMR_1202No5)
   0.00023148 prot_Q9ULC5 [extracellular] + pmet_HMR_1202 [endoplasmic reticulum] → 6,7-dihydro-5-oxo-12-epi-LTB4 [endoplasmic reticulum] + ATP [endoplasmic reticulum] + CoA [endoplasmic reticulum]
   Genes: ACSL5

889. (reversible) (No2) (HMR_1202_REVNo2)
   0.0095785 prot_O95573 [extracellular] + pmet_HMR_1202_REV [endoplasmic reticulum] → 5-oxo-12(S)-hydroxy-eicosa-(8E,10E,14Z)-trienoyl-CoA [endoplasmic reticulum] + AMP [endoplasmic reticulum] + PPi [endoplasmic reticulum]
   Genes: ACSL3

890. (reversible) (No3) (HMR_1202_REVNo3)
   0.0095785 prot_O14975 [extracellular] + pmet_HMR_1202_REV [endoplasmic reticulum] → 5-oxo-12(S)-hydroxy-eicosa-(8E,10E,14Z)-trienoyl-CoA [endoplasmic reticulum] + AMP [endoplasmic reticulum] + PPi [endoplasmic reticulum]
   Genes: SLC27A2

891. (reversible) (No4) (HMR_1202_REVNo4)
   0.0095785 prot_P33121 [extracellular] + pmet_HMR_1202_REV [endoplasmic reticulum] → 5-oxo-12(S)-hydroxy-eicosa-(8E,10E,14Z)-trienoyl-CoA [endoplasmic reticulum] + AMP [endoplasmic reticulum] + PPi [endoplasmic reticulum]
   Genes: ACSL1

892. (reversible) (No5) (HMR_1202_REVNo5)
   0.0095785 prot_Q9ULC5 [extracellular] + pmet_HMR_1202_REV [endoplasmic reticulum] → 5-oxo-12(S)-hydroxy-eicosa-(8E,10E,14Z)-trienoyl-CoA [endoplasmic reticulum] + AMP [endoplasmic reticulum] + PPi [endoplasmic reticulum]
   Genes: ACSL5

893. (No2) (HMR_1195No2)
   2.1786e-05 prot_P20815 [extracellular] + pmet_HMR_1195 [endoplasmic reticulum] → 6,7-dihydro-5-oxo-12-epi-LTB4 [endoplasmic reticulum] + NADP+ [endoplasmic reticulum]
   Genes: CYP3A5

894. (No3) (HMR_1195No3)
   1.177e-05 prot_P05181 [extracellular] + pmet_HMR_1195 [endoplasmic reticulum] → 6,7-dihydro-5-oxo-12-epi-LTB4 [endoplasmic reticulum] + NADP+ [endoplasmic reticulum]
   Genes: CYP2E1

895. (No4) (HMR_1195No4)
   2.1786e-05 prot_P51589 [extracellular] + pmet_HMR_1195 [endoplasmic reticulum] → 6,7-dihydro-5-oxo-12-epi-LTB4 [endoplasmic reticulum] + NADP+ [endoplasmic reticulum]
   Genes: CYP2J2

896. (No5) (HMR_1195No5)
   2.1786e-05 prot_Q16678 [extracellular] + pmet_HMR_1195 [endoplasmic reticulum] → 6,7-dihydro-5-oxo-12-epi-LTB4 [endoplasmic reticulum] + NADP+ [endoplasmic reticulum]
   Genes: CYP1B1

897. (arm) (arm_HMR_1231)
   10,11-dihydro-12-oxo-LTB4 + H+ + NADPH → pmet_HMR_1231  (cytosol)
   Genes: DHRS4 or CBR3

898. (No1) (HMR_1231No1)
   1.5518e-06 prot_Q9BTZ2 [extracellular] + pmet_HMR_1231 [cytosol] → 10,11-dihydro-LTB4 [cytosol] + NADP+ [cytosol]
   Genes: DHRS4

899. (reversible) (arm) (arm_HMR_1263_REV)
   10,11-dihydro-LTB4 + ATP + CoA → pmet_HMR_1263_REV  (cytosol)
   Genes: ACSL4 or ACSL3 or SLC27A2 or ACSL1 or ACSL5

900. (reversible) (No1) (HMR_1263_REVNo1)
   0.0095785 prot_O60488 [extracellular] + pmet_HMR_1263_REV [cytosol] → 10,11-dihydro-LTB4-CoA [cytosol] + AMP [cytosol] + PPi [cytosol]
   Genes: ACSL4

901. (arm) (arm_HMR_1263)
   10,11-dihydro-LTB4-CoA + AMP + PPi → pmet_HMR_1263  (cytosol)
   Genes: ACSL4 or ACSL3 or SLC27A2 or ACSL1 or ACSL5

902. (No1) (HMR_1263No1)
   0.00023148 prot_O60488 [extracellular] + pmet_HMR_1263 [cytosol] → 10,11-dihydro-LTB4 [cytosol] + ATP [cytosol] + CoA [cytosol]
   Genes: ACSL4

903. (No2) (HMR_1263No2)
   0.00023148 prot_O95573 [extracellular] + pmet_HMR_1263 [cytosol] → 10,11-dihydro-LTB4 [cytosol] + ATP [cytosol] + CoA [cytosol]
   Genes: ACSL3

904. (No3) (HMR_1263No3)
   0.00023148 prot_O14975 [extracellular] + pmet_HMR_1263 [cytosol] → 10,11-dihydro-LTB4 [cytosol] + ATP [cytosol] + CoA [cytosol]
   Genes: SLC27A2

905. (No4) (HMR_1263No4)
   0.00023148 prot_P33121 [extracellular] + pmet_HMR_1263 [cytosol] → 10,11-dihydro-LTB4 [cytosol] + ATP [cytosol] + CoA [cytosol]
   Genes: ACSL1

906. (No5) (HMR_1263No5)
   0.00023148 prot_Q9ULC5 [extracellular] + pmet_HMR_1263 [cytosol] → 10,11-dihydro-LTB4 [cytosol] + ATP [cytosol] + CoA [cytosol]
   Genes: ACSL5

907. (reversible) (No2) (HMR_1263_REVNo2)
   0.0095785 prot_O95573 [extracellular] + pmet_HMR_1263_REV [cytosol] → 10,11-dihydro-LTB4-CoA [cytosol] + AMP [cytosol] + PPi [cytosol]
   Genes: ACSL3

908. (reversible) (No3) (HMR_1263_REVNo3)
   0.0095785 prot_O14975 [extracellular] + pmet_HMR_1263_REV [cytosol] → 10,11-dihydro-LTB4-CoA [cytosol] + AMP [cytosol] + PPi [cytosol]
   Genes: SLC27A2

909. (reversible) (No4) (HMR_1263_REVNo4)
   0.0095785 prot_P33121 [extracellular] + pmet_HMR_1263_REV [cytosol] → 10,11-dihydro-LTB4-CoA [cytosol] + AMP [cytosol] + PPi [cytosol]
   Genes: ACSL1

910. (reversible) (No5) (HMR_1263_REVNo5)
   0.0095785 prot_Q9ULC5 [extracellular] + pmet_HMR_1263_REV [cytosol] → 10,11-dihydro-LTB4-CoA [cytosol] + AMP [cytosol] + PPi [cytosol]
   Genes: ACSL5

911. (No2) (HMR_1231No2)
   1.5518e-06 prot_O75828 [extracellular] + pmet_HMR_1231 [cytosol] → 10,11-dihydro-LTB4 [cytosol] + NADP+ [cytosol]
   Genes: CBR3

912. (arm) (arm_HMR_1232)
   10,11-dihydro-12-oxo-LTB4 + H+ + NADPH → pmet_HMR_1232  (mitochondria)
   Genes: DHRS4 or CBR3

913. (No1) (HMR_1232No1)
   1.5518e-06 prot_Q9BTZ2 [extracellular] + pmet_HMR_1232 [mitochondria] → 10,11-dihydro-LTB4 [mitochondria] + NADP+ [mitochondria]
   Genes: DHRS4

914. (reversible) (arm) (arm_HMR_1264_REV)
   10,11-dihydro-LTB4 + ATP + CoA → pmet_HMR_1264_REV  (mitochondria)
   Genes: ACSL4 or ACSL3 or SLC27A2 or ACSL1 or ACSL5

915. (reversible) (No1) (HMR_1264_REVNo1)
   0.0095785 prot_O60488 [extracellular] + pmet_HMR_1264_REV [mitochondria] → 10,11-dihydro-LTB4-CoA [mitochondria] + AMP [mitochondria] + PPi [mitochondria]
   Genes: ACSL4

916. (arm) (arm_HMR_1264)
   10,11-dihydro-LTB4-CoA + AMP + PPi → pmet_HMR_1264  (mitochondria)
   Genes: ACSL4 or ACSL3 or SLC27A2 or ACSL1 or ACSL5

917. (No1) (HMR_1264No1)
   0.00023148 prot_O60488 [extracellular] + pmet_HMR_1264 [mitochondria] → 10,11-dihydro-LTB4 [mitochondria] + ATP [mitochondria] + CoA [mitochondria]
   Genes: ACSL4

918. (No2) (HMR_1264No2)
   0.00023148 prot_O95573 [extracellular] + pmet_HMR_1264 [mitochondria] → 10,11-dihydro-LTB4 [mitochondria] + ATP [mitochondria] + CoA [mitochondria]
   Genes: ACSL3

919. (No3) (HMR_1264No3)
   0.00023148 prot_O14975 [extracellular] + pmet_HMR_1264 [mitochondria] → 10,11-dihydro-LTB4 [mitochondria] + ATP [mitochondria] + CoA [mitochondria]
   Genes: SLC27A2

920. (No4) (HMR_1264No4)
   0.00023148 prot_P33121 [extracellular] + pmet_HMR_1264 [mitochondria] → 10,11-dihydro-LTB4 [mitochondria] + ATP [mitochondria] + CoA [mitochondria]
   Genes: ACSL1

921. (No5) (HMR_1264No5)
   0.00023148 prot_Q9ULC5 [extracellular] + pmet_HMR_1264 [mitochondria] → 10,11-dihydro-LTB4 [mitochondria] + ATP [mitochondria] + CoA [mitochondria]
   Genes: ACSL5

922. (arm) (arm_HMR_1270)
   10,11-dihydro-LTB4-CoA + O2 → pmet_HMR_1270  (mitochondria)
   Genes: ACOX3 or ACOX1

923. (No1) (HMR_1270No1)
   12.8601 prot_O15254 [extracellular] + pmet_HMR_1270 [mitochondria] → 5(S),12(R)-dihydroxy-eicosa-2,8-trans-6,14-cis-tetraenoyl-CoA [mitochondria] + H2O2 [mitochondria]
   Genes: ACOX3

924. (No1) (HMR_1272No1)
   5(S),12(R)-dihydroxy-eicosa-2,8-trans-6,14-cis-tetraenoyl-CoA [mitochondria] + H2O [mitochondria] + 4.9017e-08 prot_P30084 [extracellular] + 4.9017e-08 prot_P40939 [extracellular] + 4.9017e-08 prot_Q08426 [extracellular] → 3(S),5(S),12(R)-trihydroxy-eicosa-8-trans-6,14-cis-trienoyl-CoA [mitochondria]
   Genes: HADHA and EHHADH and ECHS1

925. (No1) (HMR_1274No1)
   3(S),5(S),12(R)-trihydroxy-eicosa-8-trans-6,14-cis-trienoyl-CoA [mitochondria] + NAD+ [mitochondria] + 1.5288e-07 prot_P40939 [extracellular] + 1.5288e-07 prot_Q16836 [extracellular] + 1.5288e-07 prot_Q99714 [extracellular] → 3-oxo-5(S),12(R)-dihydroxy-eicosa-8-trans-6,14-cis-trienoyl-CoA [mitochondria] + H+ [mitochondria] + NADH [mitochondria]
   Genes: HSD17B10 and HADHA and HADH

926. (No1) (HMR_1276No1)
   3-oxo-5(S),12(R)-dihydroxy-eicosa-8-trans-6,14-cis-trienoyl-CoA [mitochondria] + CoA [mitochondria] + 1.8769e-05 prot_P40939 [extracellular] + 1.8769e-05 prot_P42765 [extracellular] + 1.8769e-05 prot_P55084 [extracellular] → 3(S),10(R)-OH-octadeca-6-trans-4,12-cis-trienoyl-CoA [mitochondria] + acetyl-CoA [mitochondria]
   Genes: HADHA and HADHB and ACAA2

927. (arm) (arm_HMR_1278)
   3(S),10(R)-OH-octadeca-6-trans-4,12-cis-trienoyl-CoA + H2O → pmet_HMR_1278  (mitochondria)
   Genes: ACOT7 or ACOT2 or ACOT1

928. (No1) (HMR_1278No1)
   8.4175e-07 prot_O00154 [extracellular] + pmet_HMR_1278 [mitochondria] → 3(S),10(R)-OH-octadeca-6-trans-4,12-cis-trienoate [mitochondria] + CoA [mitochondria] + H+ [mitochondria]
   Genes: ACOT7

929. (No2) (HMR_1278No2)
   8.4175e-07 prot_P49753 [extracellular] + pmet_HMR_1278 [mitochondria] → 3(S),10(R)-OH-octadeca-6-trans-4,12-cis-trienoate [mitochondria] + CoA [mitochondria] + H+ [mitochondria]
   Genes: ACOT2

930. (No3) (HMR_1278No3)
   8.4175e-07 prot_Q86TX2 [extracellular] + pmet_HMR_1278 [mitochondria] → 3(S),10(R)-OH-octadeca-6-trans-4,12-cis-trienoate [mitochondria] + CoA [mitochondria] + H+ [mitochondria]
   Genes: ACOT1

931. (No2) (HMR_1270No2)
   12.8601 prot_Q15067 [extracellular] + pmet_HMR_1270 [mitochondria] → 5(S),12(R)-dihydroxy-eicosa-2,8-trans-6,14-cis-tetraenoyl-CoA [mitochondria] + H2O2 [mitochondria]
   Genes: ACOX1

932. (reversible) (No2) (HMR_1264_REVNo2)
   0.0095785 prot_O95573 [extracellular] + pmet_HMR_1264_REV [mitochondria] → 10,11-dihydro-LTB4-CoA [mitochondria] + AMP [mitochondria] + PPi [mitochondria]
   Genes: ACSL3

933. (reversible) (No3) (HMR_1264_REVNo3)
   0.0095785 prot_O14975 [extracellular] + pmet_HMR_1264_REV [mitochondria] → 10,11-dihydro-LTB4-CoA [mitochondria] + AMP [mitochondria] + PPi [mitochondria]
   Genes: SLC27A2

934. (reversible) (No4) (HMR_1264_REVNo4)
   0.0095785 prot_P33121 [extracellular] + pmet_HMR_1264_REV [mitochondria] → 10,11-dihydro-LTB4-CoA [mitochondria] + AMP [mitochondria] + PPi [mitochondria]
   Genes: ACSL1

935. (reversible) (No5) (HMR_1264_REVNo5)
   0.0095785 prot_Q9ULC5 [extracellular] + pmet_HMR_1264_REV [mitochondria] → 10,11-dihydro-LTB4-CoA [mitochondria] + AMP [mitochondria] + PPi [mitochondria]
   Genes: ACSL5

936. (No2) (HMR_1232No2)
   1.5518e-06 prot_O75828 [extracellular] + pmet_HMR_1232 [mitochondria] → 10,11-dihydro-LTB4 [mitochondria] + NADP+ [mitochondria]
   Genes: CBR3

937. (arm) (arm_HMR_1265)
   10,11-dihydro-LTB4-CoA + AMP + PPi → pmet_HMR_1265  (endoplasmic reticulum)
   Genes: ACSL4 or ACSL3 or SLC27A2 or ACSL1 or ACSL5

938. (No1) (HMR_1265No1)
   0.00023148 prot_O60488 [extracellular] + pmet_HMR_1265 [endoplasmic reticulum] → 10,11-dihydro-LTB4 [endoplasmic reticulum] + ATP [endoplasmic reticulum] + CoA [endoplasmic reticulum]
   Genes: ACSL4

939. (reversible) (arm) (arm_HMR_1265_REV)
   10,11-dihydro-LTB4 + ATP + CoA → pmet_HMR_1265_REV  (endoplasmic reticulum)
   Genes: ACSL4 or ACSL3 or SLC27A2 or ACSL1 or ACSL5

940. (reversible) (No1) (HMR_1265_REVNo1)
   0.0095785 prot_O60488 [extracellular] + pmet_HMR_1265_REV [endoplasmic reticulum] → 10,11-dihydro-LTB4-CoA [endoplasmic reticulum] + AMP [endoplasmic reticulum] + PPi [endoplasmic reticulum]
   Genes: ACSL4

941. (reversible) (No2) (HMR_1265_REVNo2)
   0.0095785 prot_O95573 [extracellular] + pmet_HMR_1265_REV [endoplasmic reticulum] → 10,11-dihydro-LTB4-CoA [endoplasmic reticulum] + AMP [endoplasmic reticulum] + PPi [endoplasmic reticulum]
   Genes: ACSL3

942. (reversible) (No3) (HMR_1265_REVNo3)
   0.0095785 prot_O14975 [extracellular] + pmet_HMR_1265_REV [endoplasmic reticulum] → 10,11-dihydro-LTB4-CoA [endoplasmic reticulum] + AMP [endoplasmic reticulum] + PPi [endoplasmic reticulum]
   Genes: SLC27A2

943. (reversible) (No4) (HMR_1265_REVNo4)
   0.0095785 prot_P33121 [extracellular] + pmet_HMR_1265_REV [endoplasmic reticulum] → 10,11-dihydro-LTB4-CoA [endoplasmic reticulum] + AMP [endoplasmic reticulum] + PPi [endoplasmic reticulum]
   Genes: ACSL1

944. (reversible) (No5) (HMR_1265_REVNo5)
   0.0095785 prot_Q9ULC5 [extracellular] + pmet_HMR_1265_REV [endoplasmic reticulum] → 10,11-dihydro-LTB4-CoA [endoplasmic reticulum] + AMP [endoplasmic reticulum] + PPi [endoplasmic reticulum]
   Genes: ACSL5

945. (No2) (HMR_1265No2)
   0.00023148 prot_O95573 [extracellular] + pmet_HMR_1265 [endoplasmic reticulum] → 10,11-dihydro-LTB4 [endoplasmic reticulum] + ATP [endoplasmic reticulum] + CoA [endoplasmic reticulum]
   Genes: ACSL3

946. (No3) (HMR_1265No3)
   0.00023148 prot_O14975 [extracellular] + pmet_HMR_1265 [endoplasmic reticulum] → 10,11-dihydro-LTB4 [endoplasmic reticulum] + ATP [endoplasmic reticulum] + CoA [endoplasmic reticulum]
   Genes: SLC27A2

947. (No4) (HMR_1265No4)
   0.00023148 prot_P33121 [extracellular] + pmet_HMR_1265 [endoplasmic reticulum] → 10,11-dihydro-LTB4 [endoplasmic reticulum] + ATP [endoplasmic reticulum] + CoA [endoplasmic reticulum]
   Genes: ACSL1

948. (No5) (HMR_1265No5)
   0.00023148 prot_Q9ULC5 [extracellular] + pmet_HMR_1265 [endoplasmic reticulum] → 10,11-dihydro-LTB4 [endoplasmic reticulum] + ATP [endoplasmic reticulum] + CoA [endoplasmic reticulum]
   Genes: ACSL5

949. (arm) (arm_HMR_1280)
   10,11-dihydro-12-epi-LTB4 + NADP+ → pmet_HMR_1280  (cytosol)
   Genes: DHRS4 or CBR3

950. (No1) (HMR_1280No1)
   1.1431e-06 prot_Q9BTZ2 [extracellular] + pmet_HMR_1280 [cytosol] → 10,11-dihydro-12-oxo-LTB4 [cytosol] + H+ [cytosol] + NADPH [cytosol]
   Genes: DHRS4

951. (reversible) (arm) (arm_HMR_1280_REV)
   10,11-dihydro-12-oxo-LTB4 + H+ + NADPH → pmet_HMR_1280_REV  (cytosol)
   Genes: DHRS4 or CBR3

952. (reversible) (No1) (HMR_1280_REVNo1)
   1.5518e-06 prot_Q9BTZ2 [extracellular] + pmet_HMR_1280_REV [cytosol] → 10,11-dihydro-12-epi-LTB4 [cytosol] + NADP+ [cytosol]
   Genes: DHRS4

953. (reversible) (No2) (HMR_1280_REVNo2)
   1.5518e-06 prot_O75828 [extracellular] + pmet_HMR_1280_REV [cytosol] → 10,11-dihydro-12-epi-LTB4 [cytosol] + NADP+ [cytosol]
   Genes: CBR3

954. (No2) (HMR_1280No2)
   1.1431e-06 prot_O75828 [extracellular] + pmet_HMR_1280 [cytosol] → 10,11-dihydro-12-oxo-LTB4 [cytosol] + H+ [cytosol] + NADPH [cytosol]
   Genes: CBR3

955. (arm) (arm_HMR_1281)
   10,11-dihydro-12-epi-LTB4 + NADP+ → pmet_HMR_1281  (mitochondria)
   Genes: DHRS4 or CBR3

956. (No1) (HMR_1281No1)
   1.1431e-06 prot_Q9BTZ2 [extracellular] + pmet_HMR_1281 [mitochondria] → 10,11-dihydro-12-oxo-LTB4 [mitochondria] + H+ [mitochondria] + NADPH [mitochondria]
   Genes: DHRS4

957. (reversible) (arm) (arm_HMR_1281_REV)
   10,11-dihydro-12-oxo-LTB4 + H+ + NADPH → pmet_HMR_1281_REV  (mitochondria)
   Genes: DHRS4 or CBR3

958. (reversible) (No1) (HMR_1281_REVNo1)
   1.5518e-06 prot_Q9BTZ2 [extracellular] + pmet_HMR_1281_REV [mitochondria] → 10,11-dihydro-12-epi-LTB4 [mitochondria] + NADP+ [mitochondria]
   Genes: DHRS4

959. (reversible) (No2) (HMR_1281_REVNo2)
   1.5518e-06 prot_O75828 [extracellular] + pmet_HMR_1281_REV [mitochondria] → 10,11-dihydro-12-epi-LTB4 [mitochondria] + NADP+ [mitochondria]
   Genes: CBR3

960. (No2) (HMR_1281No2)
   1.1431e-06 prot_O75828 [extracellular] + pmet_HMR_1281 [mitochondria] → 10,11-dihydro-12-oxo-LTB4 [mitochondria] + H+ [mitochondria] + NADPH [mitochondria]
   Genes: CBR3